Nitrogen metabolism in Clostridium paraputrificum
Subsystem of Clostridium_paraputrificum (ChildrenGutMicrobialGEMs), a genome-scale metabolic model of Clostridium paraputrificum. It holds 3 reactions.

1. carbamate hydro-lyase (rxn05064), EC 3.5.1.110
   2 H+ + Carbamate <-> CO2 + NH3  (cytosol)
   Genes: unknown gene
   KEGG R07316

2. ammonia:ferricytochrome-c oxidoreductase (rxn03978), EC 1.7.2.2
   2 H2O + NH3 + 6 Cytochrome c3+ -> 8 H+ + Nitrite + 6 Cytochrome c2+  (cytosol)
   Genes: unknown gene
   KEGG R05712

3. Ammonia:ferredoxin oxidoreductase (rxn05893), EC 1.7.7.1
   8 H+ + Nitrite + 6 Reducedferredoxin -> 2 H2O + NH3 + 6 Oxidizedferredoxin  (cytosol)
   Genes: unknown gene
   KEGG R00790